Reactions with no subsystem in an organism or community that the file does not name (part 2 of 2)
Subsystem of FNEB7-bin-4 (celawson87/reverseEcology), a genome-scale metabolic model of an organism or community that the file does not name. It holds 308 reactions and 177 genes.

165. 6-methyl-octanoyl-ACP:malonyl-[acyl-carrier-protein] C-acyltransferase (decarboxylating), EC 2.3.1.0
   H+ + Malonyl-acyl-carrierprotein- + 6-methyl-octanoyl-ACP → CO2 + ACP + 8-methyl-3-oxo-decanoyl-ACP  (cytosol)
   Genes: (FNEB7-bin-4_CDS_3618 or FNEB7-bin-4_CDS_4599) and FNEB7-bin-4_CDS_4601

166. 8-methyl-3-oxo-decanoyl-ACP:NADP+ oxidoreductase, EC 1.1.1.0
   NADPH + H+ + 8-methyl-3-oxo-decanoyl-ACP ⇌ NADP + 8-methyl-3-hydroxy-decanoyl-ACP  (cytosol)
   Genes: FNEB7-bin-4_CDS_2693 or FNEB7-bin-4_CDS_4376 or FNEB7-bin-4_CDS_2969 or FNEB7-bin-4_CDS_4101 or FNEB7-bin-4_CDS_2740 or FNEB7-bin-4_CDS_2794 or FNEB7-bin-4_CDS_2789 or FNEB7-bin-4_CDS_4903 or FNEB7-bin-4_CDS_4149 or FNEB7-bin-4_CDS_4867 or FNEB7-bin-4_CDS_3324 or FNEB7-bin-4_CDS_3837 or FNEB7-bin-4_CDS_2696 or FNEB7-bin-4_CDS_3998

167. NAD kinase (dTTP), EC 2.7.1.23
   NAD + TTP ⇌ NADP + H+ + dTDP  (cytosol)
   Genes: FNEB7-bin-4_CDS_4011

168. palmitoyl-lipoteichoic acid synthesis (n=24), linked, N-acetylglucosamine substituted, EC 2.7.8.-
   24 UDP-N-acetylglucosamine + Palmitoyllipoteichoic acid (n=24), linked, unsubstituted ⇌ 24 UDP + Palmitoyllipoteichoic acid (n=24), linked, N-acetyl-D-glucosamine  (cytosol)
   Genes: FNEB7-bin-4_CDS_4710

169. methionyl_aminopeptidase
   H2O + gly-pro-L → Glycine + L-Proline  (cytosol)
   Genes: (FNEB7-bin-4_CDS_3190 or FNEB7-bin-4_CDS_4516) or (FNEB7-bin-4_CDS_4193 or FNEB7-bin-4_CDS_4505) or FNEB7-bin-4_CDS_3325 or FNEB7-bin-4_CDS_5125

170. (S)-2-methylbutanoyl-CoA:oxygen 2,3-oxidoreductase, EC 1.3.99.2
   O2 + 2 2-Methylbutyryl-CoA → 2 H2O + 2 Tiglyl-CoA  (cytosol)
   Genes: FNEB7-bin-4_CDS_4881

171. FACOAL150(anteiso), EC 6.2.1.3
   ATP + CoA + fa4 → PPi + AMP + fa4coa  (cytosol)
   Genes: FNEB7-bin-4_CDS_4829 or FNEB7-bin-4_CDS_4815 or FNEB7-bin-4_CDS_3759 or FNEB7-bin-4_CDS_2998

172. 8-methyl-trans-non-2-enoyl-ACP:NADP+ oxidoreductase (A-specific), EC 1.3.1.0
   NADPH + H+ + 8-methyl-trans-non-2-enoyl-ACP → NADP + 8-methyl-nonanoyl-ACP  (cytosol)
   Genes: FNEB7-bin-4_CDS_4396

173. 8-methyl-nonanoyl-ACP:malonyl-[acyl-carrier-protein] C-acyltransferase (decarboxylating), EC 2.3.1.0
   H+ + Malonyl-acyl-carrierprotein- + 8-methyl-nonanoyl-ACP → CO2 + ACP + 10-methyl-3-oxo-undecanoyl-ACP  (cytosol)
   Genes: FNEB7-bin-4_CDS_4601 and (FNEB7-bin-4_CDS_4599 or FNEB7-bin-4_CDS_3618)

174. 10-methyl-3-oxo-undecanoyl-ACP:NADP+ oxidoreductase, EC 1.1.1.0
   NADPH + H+ + 10-methyl-3-oxo-undecanoyl-ACP ⇌ NADP + 10-methyl-3-hydroxy-undecanoyl-ACP  (cytosol)
   Genes: FNEB7-bin-4_CDS_4149 or FNEB7-bin-4_CDS_4903 or FNEB7-bin-4_CDS_3837 or FNEB7-bin-4_CDS_3324 or FNEB7-bin-4_CDS_4867 or FNEB7-bin-4_CDS_2696 or FNEB7-bin-4_CDS_3998 or FNEB7-bin-4_CDS_4376 or FNEB7-bin-4_CDS_2693 or FNEB7-bin-4_CDS_4101 or FNEB7-bin-4_CDS_2969 or FNEB7-bin-4_CDS_2789 or FNEB7-bin-4_CDS_2794 or FNEB7-bin-4_CDS_2740

175. 1-tetradecanoyl-sn-glycerol 3-phosphate O-acyltransferase (n-C12:0), EC 2.3.1.51
   H+ + Dodecanoyl-ACP + 1-dodecanoyl-sn-glycerol 3-phosphate → ACP + 1,2-didodecanoyl-sn-glycerol 3-phosphate  (cytosol)
   Genes: FNEB7-bin-4_CDS_3761 or FNEB7-bin-4_CDS_4954 or FNEB7-bin-4_CDS_3750

176. CDP-diacylglycerol synthetase (n-C12:0), EC 2.7.7.41
   CTP + 1,2-didodecanoyl-sn-glycerol 3-phosphate ⇌ PPi + H+ + CDP-1,2-didodecanoylglycerol  (cytosol)
   Genes: FNEB7-bin-4_CDS_4728

177. lactate_oxidation, EC 1.1.2.3
   L-Lactate + Ubiquinone-8 → Pyruvate + Ubiquinol-8  (cytosol)
   Genes: FNEB7-bin-4_CDS_4889 or FNEB7-bin-4_CDS_5166

178. 2-Acetolactate pyruvate-lyase (carboxylating), EC 2.2.1.6
   TPP + ALCTT ⇌ Pyruvate + 2-Hydroxyethyl-ThPP  (cytosol)
   Genes: FNEB7-bin-4_CDS_3535 and FNEB7-bin-4_CDS_3536

179. (S)-2-Aceto-2-hydroxybutanoate pyruvate-lyase (carboxylating), EC 2.2.1.6
   2-Oxobutyrate + 2-Hydroxyethyl-ThPP ⇌ TPP + 2-Aceto-2-hydroxybutanoate  (cytosol)
   Genes: FNEB7-bin-4_CDS_3536 and FNEB7-bin-4_CDS_3535

180. 10-methyl-trans-dodec-2-enoyl-ACP:NADP+ oxidoreductase (A-specific), EC 1.3.1.0
   NADPH + H+ + 10-methyl-trans-dodec-2-enoyl-ACP → NADP + 10-methyl-dodecanoyl-ACP  (cytosol)
   Genes: FNEB7-bin-4_CDS_4396

181. 10-methyl-dodecanoyl-ACP:malonyl-[acyl-carrier-protein] C-acyltransferase (decarboxylating), EC 2.3.1.0
   H+ + Malonyl-acyl-carrierprotein- + 10-methyl-dodecanoyl-ACP → CO2 + ACP + 12-methyl-3-oxo-tetra-decanoyl-ACP  (cytosol)
   Genes: FNEB7-bin-4_CDS_4601 and (FNEB7-bin-4_CDS_3618 or FNEB7-bin-4_CDS_4599)

182. 12-methyl-3-oxo-tetra-decanoyl-ACP:NADP+ oxidoreductase, EC 1.1.1.0
   NADPH + H+ + 12-methyl-3-oxo-tetra-decanoyl-ACP ⇌ NADP + 12-methyl-3-hydroxy-tetra-decanoyl-ACP  (cytosol)
   Genes: FNEB7-bin-4_CDS_3998 or FNEB7-bin-4_CDS_2696 or FNEB7-bin-4_CDS_3324 or FNEB7-bin-4_CDS_3837 or FNEB7-bin-4_CDS_4867 or FNEB7-bin-4_CDS_4149 or FNEB7-bin-4_CDS_4903 or FNEB7-bin-4_CDS_2789 or FNEB7-bin-4_CDS_2794 or FNEB7-bin-4_CDS_2740 or FNEB7-bin-4_CDS_4101 or FNEB7-bin-4_CDS_2969 or FNEB7-bin-4_CDS_4376 or FNEB7-bin-4_CDS_2693

183. 6-methyl-trans-hept-2-enoyl-ACP:NADP+ oxidoreductase (A-specific), EC 1.3.1.0
   NADPH + H+ + 6-methyl-trans-hept-2-enoyl-ACP → NADP + 6-methyl-heptanoyl-ACP  (cytosol)
   Genes: FNEB7-bin-4_CDS_4396

184. 6-methyl-heptanoyl-ACP:malonyl-[acyl-carrier-protein] C-acyltransferase (decarboxylating), EC 2.3.1.0
   H+ + Malonyl-acyl-carrierprotein- + 6-methyl-heptanoyl-ACP → CO2 + ACP + 8-methyl-3-oxo-nonanoyl-ACP  (cytosol)
   Genes: FNEB7-bin-4_CDS_4601 and (FNEB7-bin-4_CDS_4599 or FNEB7-bin-4_CDS_3618)

185. 8-methyl-3-oxo-nonanoyl-ACP:NADP+ oxidoreductase, EC 1.1.1.0
   NADPH + H+ + 8-methyl-3-oxo-nonanoyl-ACP ⇌ NADP + 8-methyl-3-hydroxy-nonanoyl-ACP  (cytosol)
   Genes: FNEB7-bin-4_CDS_2693 or FNEB7-bin-4_CDS_4376 or FNEB7-bin-4_CDS_2969 or FNEB7-bin-4_CDS_4101 or FNEB7-bin-4_CDS_2794 or FNEB7-bin-4_CDS_2740 or FNEB7-bin-4_CDS_2789 or FNEB7-bin-4_CDS_4149 or FNEB7-bin-4_CDS_4903 or FNEB7-bin-4_CDS_4867 or FNEB7-bin-4_CDS_3837 or FNEB7-bin-4_CDS_3324 or FNEB7-bin-4_CDS_2696 or FNEB7-bin-4_CDS_3998

186. anteisopentadecanoyl-lipoteichoic acid synthesis (n=24), linked, N-acetylglucosamine substituted, EC 2.7.8.-
   24 UDP-N-acetylglucosamine + Anteisopentadecanoyllipoteichoic acid (n=24), linked, unsubstituted ⇌ 24 UDP + Anteisopentadecanoyllipoteichoic acid (n=24), linked, N-acetyl-D-glucosamine  (cytosol)
   Genes: FNEB7-bin-4_CDS_4710

187. Biuret amidohydrolase, EC 3.5.1.84
   H2O + H+ + Biuret ⇌ CO2 + NH3 + Urea  (cytosol)
   Genes: FNEB7-bin-4_CDS_4620 or FNEB7-bin-4_CDS_3758

188. NCAIR synthetase and NCAIR mutase
   ATP + H2CO3 + AIR → ADP + Phosphate + H+ + 5'-Phosphoribosyl-4-carboxy-5-aminoimidazole  (cytosol)
   Genes: FNEB7-bin-4_CDS_3650 and FNEB7-bin-4_CDS_3649

189. N-Methyl-2-oxoglutaramate methylamidohydrolase, EC 3.5.1.36
   H2O + N-Methyl-2-oxoglutaramate ⇌ 2-Oxoglutarate + Methanamine  (cytosol)
   Genes: FNEB7-bin-4_CDS_5220 or FNEB7-bin-4_CDS_3106

190. Undecaprenyl-diphospho-N-acetylmuramoyl-(N-acetylglucosamine)-, EC 6.3.1.2
   ATP + NH3 + Undecaprenyl-diphospho-N-acetylmuramoyl-(N-acetylglucosamine)-L-alanyl-D-glutamyl-L-lysyl-D-alanyl-D-alanine → ADP + Phosphate + H+ + Undecaprenyl-diphospho-N-acetylmuramoyl-(N-acetylglucosamine)-L-alanyl-D-glutaminyl-L-lysyl-D-alanyl-D-alanine  (cytosol)
   Genes: FNEB7-bin-4_CDS_4513 or FNEB7-bin-4_CDS_4511 or FNEB7-bin-4_CDS_2694

191. myo Inositol 1 phosphate synthase
   Inositol 1-phosphate ⇌ D-glucose-6-phosphate  (cytosol)
   Genes: FNEB7-bin-4_CDS_2910

192. guanylate kinase (GMP:dATP)
   H+ + dATP + GMP ⇌ GDP + dADP  (cytosol)
   Genes: FNEB7-bin-4_CDS_4430

193. rxn03282, EC 1.1.1.1
   NAD + 5beta-Cholestane-3alpha,7alpha,26-triol ⇌ NADH + H+ + 3alpha,7alpha-Dihydroxy-5beta-cholestan-26-al  (cytosol)
   Genes: FNEB7-bin-4_CDS_4877 or FNEB7-bin-4_CDS_4866 or FNEB7-bin-4_CDS_3563 or FNEB7-bin-4_CDS_4916

194. 3-Phospho-D-erythronate hydro-lyase, EC 4.2.1.11
   3-Phospho-D-erythronate ⇌ H2O + Phosphoenol-4-deoxy-3-tetrulosonate  (cytosol)
   Genes: FNEB7-bin-4_CDS_4123

195. 1-hexadecanoyl-sn-glycerol 3-phosphate O-acyltransferase (n-C16:0), EC 2.3.1.51
   Palmitoyl-ACP + 1-hexadecanoyl-sn-glycerol 3-phosphate → ACP + 1,2-dihexadecanoyl-sn-glycerol 3-phosphate  (cytosol)
   Genes: FNEB7-bin-4_CDS_4954 or FNEB7-bin-4_CDS_3761 or FNEB7-bin-4_CDS_3750

196. CDP-diacylglycerol synthetase (n-C16:0), EC 2.7.7.41
   CTP + 1,2-dihexadecanoyl-sn-glycerol 3-phosphate ⇌ PPi + H+ + CDP-1,2-dihexadecanoylglycerol  (cytosol)
   Genes: FNEB7-bin-4_CDS_4728

197. threo-3-hydroxy-L-aspartate ammonia-lyase, EC 4.3.1.16
   L-threo-3-Hydroxyaspartate ⇌ NH3 + Oxaloacetate  (cytosol)
   Genes: FNEB7-bin-4_CDS_2699

198. Lysophospholipase L1 (2-acylglycerophosphotidate, n-C14:1) (periplasm), EC 3.1.1.5
   H2O + 1-tetradec-7-enoyl-sn-glycerol 3-phosphate → 2 H+ + Glycerol-3-phosphate + tetradecenoate  (cytosol)
   Genes: FNEB7-bin-4_CDS_2756

199. Ferrocytochrome-c:oxygen oxidoreductase, EC 1.7.2.1, 1.9.3.1
   O2 + 4 H+ + 4 Cytochrome c2+ ⇌ 2 H2O + 4 Cytochrome c3+  (cytosol)
   Genes: FNEB7-bin-4_CDS_3794 or FNEB7-bin-4_CDS_3795 or FNEB7-bin-4_CDS_4401

200. aldehyde dehydrogenase (aminoacetaldehyde, NAD)
   H2O + NAD + Aminoacetaldehyde → NADH + Glycine + 2 H+  (cytosol)
   Genes: FNEB7-bin-4_CDS_4649 or FNEB7-bin-4_CDS_4648 or FNEB7-bin-4_CDS_4917 or FNEB7-bin-4_CDS_4374 or FNEB7-bin-4_CDS_4912 or FNEB7-bin-4_CDS_3978 or FNEB7-bin-4_CDS_4905 or FNEB7-bin-4_CDS_4606

201. aminopeptidase, EC 3.4.13.18
   H2O + Ala-Leu → L-Alanine + L-Leucine  (cytosol)
   Genes: (FNEB7-bin-4_CDS_3190 or FNEB7-bin-4_CDS_4516) or (FNEB7-bin-4_CDS_4505 or FNEB7-bin-4_CDS_4193) or FNEB7-bin-4_CDS_3325 or FNEB7-bin-4_CDS_5125

202. 3',5'-Cyclic-nucleotide 5'-nucleotidohydrolase, EC 3.1.4.17
   H2O + 3',5'-Cyclic nucleotide ⇌ Nucleoside 5'-phosphate  (cytosol)
   Genes: FNEB7-bin-4_CDS_4645 or FNEB7-bin-4_CDS_5022

203. Secondary_alcohol:NAD+ oxidoreductase, EC 1.1.1.1
   NAD + Secondary alcohol ⇌ NADH + H+ + Ketone  (cytosol)
   Genes: FNEB7-bin-4_CDS_4866 or FNEB7-bin-4_CDS_3563 or FNEB7-bin-4_CDS_4916 or FNEB7-bin-4_CDS_4877

204. FACOAL170(anteiso), EC 6.2.1.3
   ATP + CoA + fa12 → PPi + AMP + fa12coa  (cytosol)
   Genes: FNEB7-bin-4_CDS_4829 or FNEB7-bin-4_CDS_2998 or FNEB7-bin-4_CDS_4815 or FNEB7-bin-4_CDS_3759

205. aldehyde dehydrogenase (glyoxylate, NAD)
   H2O + NAD + Glyoxalate ⇌ NADH + 2 H+ + Oxalate  (cytosol)
   Genes: FNEB7-bin-4_CDS_4374 or FNEB7-bin-4_CDS_3978 or FNEB7-bin-4_CDS_4912 or FNEB7-bin-4_CDS_4606 or FNEB7-bin-4_CDS_4905 or FNEB7-bin-4_CDS_4648 or FNEB7-bin-4_CDS_4649 or FNEB7-bin-4_CDS_4917

206. Octodecanoyl-ACP:NADP+ oxidoreductase (A-specific), EC 1.3.1.0
   NADPH + H+ + trans-Octodec-2-enoyl-ACP → NADP + Octodecanoyl-ACP  (cytosol)
   Genes: FNEB7-bin-4_CDS_4396

207. 1-tetradec-7-enoyl-sn-glycerol 3-phosphate O-acyltransferase (n-C14:1), EC 2.3.1.51
   Tetradecenoyl-ACP + 1-tetradec-7-enoyl-sn-glycerol 3-phosphate → ACP + 1,2-ditetradec-7-enoyl-sn-glycerol 3-phosphate  (cytosol)
   Genes: FNEB7-bin-4_CDS_3750 or FNEB7-bin-4_CDS_4954 or FNEB7-bin-4_CDS_3761

208. CDP-diacylglycerol synthetase (n-C14:1), EC 2.7.7.41
   CTP + 1,2-ditetradec-7-enoyl-sn-glycerol 3-phosphate ⇌ PPi + H+ + CDP-1,2-ditetradec-7-enoylglycerol  (cytosol)
   Genes: FNEB7-bin-4_CDS_4728

209. Lysophospholipase L2 (2-acylglycerophosphoglycerol, n-C14:1), EC 3.1.1.5
   H2O + 2-Acyl-sn-glycero-3-phosphoglycerol tetradec-7-enoyl → H+ + Glycerophosphoglycerol + tetradecenoate  (cytosol)
   Genes: FNEB7-bin-4_CDS_2756

210. 4-methyl-trans-pent-2-enoyl-ACP:NADP+ oxidoreductase (A-specific), EC 1.3.1.0
   NADPH + H+ + 4-methyl-trans-pent-2-enoyl-ACP → NADP + 4-methyl-pentanoyl-ACP  (cytosol)
   Genes: FNEB7-bin-4_CDS_4396

211. 4-methyl-pentanoyl-ACP:malonyl-[acyl-carrier-protein] C-acyltransferase (decarboxylating), EC 2.3.1.0
   H+ + Malonyl-acyl-carrierprotein- + 4-methyl-pentanoyl-ACP → CO2 + ACP + 6-methyl-3-oxo-heptanoyl-ACP  (cytosol)
   Genes: (FNEB7-bin-4_CDS_4599 or FNEB7-bin-4_CDS_3618) and FNEB7-bin-4_CDS_4601

212. 6-methyl-3-oxo-heptanoyl-ACP:NADP+ oxidoreductase, EC 1.1.1.0
   NADPH + H+ + 6-methyl-3-oxo-heptanoyl-ACP ⇌ NADP + 6-methyl-3-hydroxy-heptanoyl-ACP  (cytosol)
   Genes: FNEB7-bin-4_CDS_2789 or FNEB7-bin-4_CDS_2794 or FNEB7-bin-4_CDS_2740 or FNEB7-bin-4_CDS_4101 or FNEB7-bin-4_CDS_2969 or FNEB7-bin-4_CDS_4376 or FNEB7-bin-4_CDS_2693 or FNEB7-bin-4_CDS_3998 or FNEB7-bin-4_CDS_2696 or FNEB7-bin-4_CDS_3837 or FNEB7-bin-4_CDS_3324 or FNEB7-bin-4_CDS_4867 or FNEB7-bin-4_CDS_4903 or FNEB7-bin-4_CDS_4149

213. 12-methyl-trans-tridec-2-enoyl-ACP:NADP+ oxidoreductase (A-specific), EC 1.3.1.0
   NADPH + H+ + 12-methyl-trans-tridec-2-enoyl-ACP → NADP + 12-methyl-tridecanoyl-ACP  (cytosol)
   Genes: FNEB7-bin-4_CDS_4396

214. 12-methyl-tridecanoyl-ACP:malonyl-[acyl-carrier-protein] C-acyltransferase (decarboxylating), EC 2.3.1.0
   H+ + Malonyl-acyl-carrierprotein- + 12-methyl-tridecanoyl-ACP → CO2 + ACP + 14-methyl-3-oxo-pentadecanoyl-ACP  (cytosol)
   Genes: FNEB7-bin-4_CDS_4601 and (FNEB7-bin-4_CDS_3618 or FNEB7-bin-4_CDS_4599)

215. 14-methyl-3-oxo-pentadecanoyl-ACP:NADP+ oxidoreductase, EC 1.1.1.0
   NADPH + H+ + 14-methyl-3-oxo-pentadecanoyl-ACP ⇌ NADP + 14-methyl-3-hydroxy-pentadecanoyl-ACP  (cytosol)
   Genes: FNEB7-bin-4_CDS_4101 or FNEB7-bin-4_CDS_2969 or FNEB7-bin-4_CDS_2789 or FNEB7-bin-4_CDS_2794 or FNEB7-bin-4_CDS_2740 or FNEB7-bin-4_CDS_4376 or FNEB7-bin-4_CDS_2693 or FNEB7-bin-4_CDS_2696 or FNEB7-bin-4_CDS_3998 or FNEB7-bin-4_CDS_4149 or FNEB7-bin-4_CDS_4903 or FNEB7-bin-4_CDS_3837 or FNEB7-bin-4_CDS_3324 or FNEB7-bin-4_CDS_4867

216. 5-methyl-trans-hex-2-enoyl-ACP:NADP+ oxidoreductase (A-specific), EC 1.3.1.0
   NADPH + H+ + 5-methyl-trans-hex-2-enoyl-ACP → NADP + 5-methyl-hexanoyl-ACP  (cytosol)
   Genes: FNEB7-bin-4_CDS_4396

217. 5-methyl-hexanoyl-ACP:malonyl-[acyl-carrier-protein] C-acyltransferase (decarboxylating), EC 2.3.1.0
   H+ + Malonyl-acyl-carrierprotein- + 5-methyl-hexanoyl-ACP → CO2 + ACP + 7-methyl-3-oxo-octanoyl-ACP  (cytosol)
   Genes: (FNEB7-bin-4_CDS_4599 or FNEB7-bin-4_CDS_3618) and FNEB7-bin-4_CDS_4601

218. 7-methyl-3-oxo-octanoyl-ACP:NADP+ oxidoreductase, EC 1.1.1.0
   NADPH + H+ + 7-methyl-3-oxo-octanoyl-ACP ⇌ NADP + 7-methyl-3-hydroxy-octanoyl-ACP  (cytosol)
   Genes: FNEB7-bin-4_CDS_2693 or FNEB7-bin-4_CDS_4376 or FNEB7-bin-4_CDS_2969 or FNEB7-bin-4_CDS_4101 or FNEB7-bin-4_CDS_2794 or FNEB7-bin-4_CDS_2740 or FNEB7-bin-4_CDS_2789 or FNEB7-bin-4_CDS_4149 or FNEB7-bin-4_CDS_4903 or FNEB7-bin-4_CDS_4867 or FNEB7-bin-4_CDS_3324 or FNEB7-bin-4_CDS_3837 or FNEB7-bin-4_CDS_2696 or FNEB7-bin-4_CDS_3998

219. UDPglucosamine 4-epimerase, EC 5.1.3.16
   UDP-glucosamine ⇌ UDP-galactosamine  (cytosol)
   Genes: FNEB7-bin-4_CDS_3600 or FNEB7-bin-4_CDS_3640

220. L-lysine:oxygen 6-oxidoreductase (deaminating), EC 1.4.3.20
   H2O + O2 + L-Lysine ⇌ NH3 + H2O2 + 2-Aminoadipate 6-semialdehyde  (cytosol)
   Genes: FNEB7-bin-4_CDS_4051

221. 1-octadec-7-enoyl-sn-glycerol 3-phosphate O-acyltransferase (n-C18:1), EC 2.3.1.51
   Octadecenoyl-ACP + 1-octadec-11-enoyl-sn-glycerol 3-phosphate → ACP + 1,2-dioctadec-11-enoyl-sn-glycerol 3-phosphate  (cytosol)
   Genes: FNEB7-bin-4_CDS_3750 or FNEB7-bin-4_CDS_3761 or FNEB7-bin-4_CDS_4954

222. CDP-diacylglycerol synthetase (n-C18:1), EC 2.7.7.41
   CTP + 1,2-dioctadec-11-enoyl-sn-glycerol 3-phosphate ⇌ PPi + H+ + CDP-1,2-dioctadec-11-enoylglycerol  (cytosol)
   Genes: FNEB7-bin-4_CDS_4728

223. 12-methyl-trans-tetra-dec-2-enoyl-ACP:NADP+ oxidoreductase (A-specific), EC 1.3.1.0
   NADPH + H+ + 12-methyl-trans-tetra-dec-2-enoyl-ACP → NADP + 12-methyl-tetra-decanoyl-ACP  (cytosol)
   Genes: FNEB7-bin-4_CDS_4396

224. 12-methyl-tetra-decanoyl-ACP:malonyl-[acyl-carrier-protein] C-acyltransferase (decarboxylating), EC 2.3.1.0
   H+ + Malonyl-acyl-carrierprotein- + 12-methyl-tetra-decanoyl-ACP → CO2 + ACP + 14-methyl-3-oxo-hexa-decanoyl-ACP  (cytosol)
   Genes: FNEB7-bin-4_CDS_4601 and (FNEB7-bin-4_CDS_4599 or FNEB7-bin-4_CDS_3618)

225. 14-methyl-3-oxo-hexa-decanoyl-ACP:NADP+ oxidoreductase, EC 1.1.1.0
   NADPH + H+ + 14-methyl-3-oxo-hexa-decanoyl-ACP ⇌ NADP + 14-methyl-3-hydroxy-hexa-decanoyl-ACP  (cytosol)
   Genes: FNEB7-bin-4_CDS_3998 or FNEB7-bin-4_CDS_2696 or FNEB7-bin-4_CDS_4867 or FNEB7-bin-4_CDS_3324 or FNEB7-bin-4_CDS_3837 or FNEB7-bin-4_CDS_4149 or FNEB7-bin-4_CDS_4903 or FNEB7-bin-4_CDS_2740 or FNEB7-bin-4_CDS_2794 or FNEB7-bin-4_CDS_2789 or FNEB7-bin-4_CDS_2969 or FNEB7-bin-4_CDS_4101 or FNEB7-bin-4_CDS_2693 or FNEB7-bin-4_CDS_4376

226. 2-Acetolactate methylmutase, EC 5.4.99.3
   ALCTT ⇌ 2-Oxo-3-hydroxyisovalerate  (cytosol)
   Genes: FNEB7-bin-4_CDS_3534

227. ATP:erythritol 4-phosphotransferase, EC 2.7.1.27
   ATP + Phycite ⇌ ADP + D-Erythritol 4-phosphate  (cytosol)
   Genes: FNEB7-bin-4_CDS_4288 or FNEB7-bin-4_CDS_2738

228. 3-Oxooctodecanoyl-ACP:malonyl-[acyl-carrier-protein] C-acyltransferase (decarboxylating), EC 2.3.1.0
   H+ + hexadecanoyl-acp + Malonyl-acyl-carrierprotein- → CO2 + ACP + 3-Oxooctodecanoyl-ACP  (cytosol)
   Genes: (FNEB7-bin-4_CDS_4599 or FNEB7-bin-4_CDS_3618) and FNEB7-bin-4_CDS_4601

229. 3-Hydroxyoctodecanoyl-ACP:NADP+ oxidoreductase, EC 1.1.1.0
   NADPH + H+ + 3-Oxooctodecanoyl-ACP ⇌ NADP + 3-Hydroxyoctodecanoyl-ACP  (cytosol)
   Genes: FNEB7-bin-4_CDS_2696 or FNEB7-bin-4_CDS_3998 or FNEB7-bin-4_CDS_4149 or FNEB7-bin-4_CDS_4903 or FNEB7-bin-4_CDS_4867 or FNEB7-bin-4_CDS_3837 or FNEB7-bin-4_CDS_3324 or FNEB7-bin-4_CDS_2969 or FNEB7-bin-4_CDS_4101 or FNEB7-bin-4_CDS_2794 or FNEB7-bin-4_CDS_2740 or FNEB7-bin-4_CDS_2789 or FNEB7-bin-4_CDS_2693 or FNEB7-bin-4_CDS_4376

230. isopentadecanoyl-lipoteichoic acid synthesis (n=24), linked, N-acetylglucosamine substituted, EC 2.7.8.-
   24 UDP-N-acetylglucosamine + Isopentadecanoyllipoteichoic acid (n=24), linked, unsubstituted ⇌ 24 UDP + Isopentadecanoyllipoteichoic acid (n=24), linked, N-acetyl-D-glucosamine  (cytosol)
   Genes: FNEB7-bin-4_CDS_4710

231. Lysophospholipase L2 (2-acylglycerophosphoethanolamine, n-C14:1), EC 3.1.1.5
   H2O + 2-Acyl-sn-glycero-3-phosphoethanolamine tetradec-7-enoyl → H+ + Glycerophosphoethanolamine + tetradecenoate  (cytosol)
   Genes: FNEB7-bin-4_CDS_2756

232. NAD+:peptide-diphthamide N-(ADP-D-ribosyl)transferase, EC 2.4.2.36
   NAD + Diphthamide ⇌ H+ + Nicotinamide + EF-2 N-(ADP-D-ribosyl)diphthamide  (cytosol)
   Genes: FNEB7-bin-4_CDS_4307

233. cyclic-imide amidohydrolase (decyclicizing), EC 3.5.2.16
   H2O + Maleimide ⇌ H+ + Maleamate  (cytosol)
   Genes: FNEB7-bin-4_CDS_4982

234. ATP:protein-L-histidine N(pi)-phosphotransferase, EC 2.7.13.1
   ATP + Protein histidine ⇌ ADP + H+ + Protein N-pros-phosphohistidine  (cytosol)
   Genes: FNEB7-bin-4_CDS_4248

235. 4-methyl-trans-hex-2-enoyl-ACP:NADP+ oxidoreductase (A-specific), EC 1.3.1.0
   NADPH + H+ + 4-methyl-trans-hex-2-enoyl-ACP → NADP + 4-methyl-hexanoyl-ACP  (cytosol)
   Genes: FNEB7-bin-4_CDS_4396

236. 4-methyl-hexanoyl-ACP:malonyl-[acyl-carrier-protein] C-acyltransferase (decarboxylating), EC 2.3.1.0
   H+ + Malonyl-acyl-carrierprotein- + 4-methyl-hexanoyl-ACP → CO2 + ACP + 6-methyl-3-oxo-octanoyl-ACP  (cytosol)
   Genes: (FNEB7-bin-4_CDS_4599 or FNEB7-bin-4_CDS_3618) and FNEB7-bin-4_CDS_4601

237. 6-methyl-3-oxo-octanoyl-ACP:NADP+ oxidoreductase, EC 1.1.1.0
   NADPH + H+ + 6-methyl-3-oxo-octanoyl-ACP ⇌ NADP + 6-methyl-3-hydroxy-octanoyl-ACP  (cytosol)
   Genes: FNEB7-bin-4_CDS_2693 or FNEB7-bin-4_CDS_4376 or FNEB7-bin-4_CDS_2794 or FNEB7-bin-4_CDS_2740 or FNEB7-bin-4_CDS_2789 or FNEB7-bin-4_CDS_2969 or FNEB7-bin-4_CDS_4101 or FNEB7-bin-4_CDS_4867 or FNEB7-bin-4_CDS_3324 or FNEB7-bin-4_CDS_3837 or FNEB7-bin-4_CDS_4903 or FNEB7-bin-4_CDS_4149 or FNEB7-bin-4_CDS_3998 or FNEB7-bin-4_CDS_2696

238. isoheptadecanoyl-lipoteichoic acid synthesis (n=24), linked, N-acetylglucosamine substituted, EC 2.7.8.-
   24 UDP-N-acetylglucosamine + Isoheptadecanoyllipoteichoic acid (n=24), linked, unsubstituted ⇌ 24 UDP + Isoheptadecanoyllipoteichoic acid (n=24), linked, N-acetyl-D-glucosamine  (cytosol)
   Genes: FNEB7-bin-4_CDS_4710

239. L-Serine hydro-lyase (adding homocysteine), EC 4.2.1.22
   L-Serine + Selenohomocysteine ⇌ H2O + Selenocystathionine  (cytosol)
   Genes: FNEB7-bin-4_CDS_3447

240. FACOAL140(ISO), EC 6.2.1.3
   ATP + CoA + fa1 → PPi + AMP + fa1coa  (cytosol)
   Genes: FNEB7-bin-4_CDS_4829 or FNEB7-bin-4_CDS_2998 or FNEB7-bin-4_CDS_4815 or FNEB7-bin-4_CDS_3759

241. 1-octadecanoyl-sn-glycerol 3-phosphate O-acyltransferase (n-C18:0), EC 2.3.1.51
   H+ + Octadecanoyl-ACP + 1-octadecanoyl-sn-glycerol 3-phosphate → ACP + 1,2-dioctadecanoyl-sn-glycerol 3-phosphate  (cytosol)
   Genes: FNEB7-bin-4_CDS_4954 or FNEB7-bin-4_CDS_3761 or FNEB7-bin-4_CDS_3750

242. 1-hexadec-7-enoyl-sn-glycerol 3-phosphate O-acyltransferase (n-C16:1), EC 2.3.1.51
   Hexadecenoyl-ACP + 1-hexadec-9-enoyl-sn-glycerol 3-phosphate → ACP + 1,2-dihexadec-9-enoyl-sn-glycerol 3-phosphate  (cytosol)
   Genes: FNEB7-bin-4_CDS_3761 or FNEB7-bin-4_CDS_4954 or FNEB7-bin-4_CDS_3750

243. CDP-diacylglycerol synthetase (n-C16:1), EC 2.7.7.41
   CTP + 1,2-dihexadec-9-enoyl-sn-glycerol 3-phosphate ⇌ PPi + H+ + CDP-1,2-dihexadec-9-enoylglycerol  (cytosol)
   Genes: FNEB7-bin-4_CDS_4728

244. 8-methyl-trans-dec-2-enoyl-ACP:NADP+ oxidoreductase (A-specific), EC 1.3.1.0
   NADPH + H+ + 8-methyl-trans-dec-2-enoyl-ACP → NADP + 8-methyl-decanoyl-ACP  (cytosol)
   Genes: FNEB7-bin-4_CDS_4396

245. 8-methyl-decanoyl-ACP:malonyl-[acyl-carrier-protein] C-acyltransferase (decarboxylating), EC 2.3.1.0
   H+ + Malonyl-acyl-carrierprotein- + 8-methyl-decanoyl-ACP → CO2 + ACP + 10-methyl-3-oxo-dodecanoyl-ACP  (cytosol)
   Genes: FNEB7-bin-4_CDS_4601 and (FNEB7-bin-4_CDS_3618 or FNEB7-bin-4_CDS_4599)

246. 10-methyl-3-oxo-dodecanoyl-ACP:NADP+ oxidoreductase, EC 1.1.1.0
   NADPH + H+ + 10-methyl-3-oxo-dodecanoyl-ACP ⇌ NADP + 10-methyl-3-hydroxy-dodecanoyl-ACP  (cytosol)
   Genes: FNEB7-bin-4_CDS_2969 or FNEB7-bin-4_CDS_4101 or FNEB7-bin-4_CDS_2740 or FNEB7-bin-4_CDS_2794 or FNEB7-bin-4_CDS_2789 or FNEB7-bin-4_CDS_2693 or FNEB7-bin-4_CDS_4376 or FNEB7-bin-4_CDS_2696 or FNEB7-bin-4_CDS_3998 or FNEB7-bin-4_CDS_4149 or FNEB7-bin-4_CDS_4903 or FNEB7-bin-4_CDS_4867 or FNEB7-bin-4_CDS_3837 or FNEB7-bin-4_CDS_3324

247. PPTT, EC 2.5.1.-, 2.5.1.33
   Isopentenyldiphosphate + pendp → PPi + H+ + all-trans-Hexaprenyl diphosphate  (cytosol)
   Genes: FNEB7-bin-4_CDS_4112

248. trans-hexaprenyltranstransferase, EC 2.5.1.-, 2.5.1.30
   Isopentenyldiphosphate + all-trans-Hexaprenyl diphosphate → PPi + H+ + all-trans-Heptaprenyl diphosphate  (cytosol)
   Genes: FNEB7-bin-4_CDS_4112

249. rxn12008, EC 2.5.1.-
   Isopentenyldiphosphate + all-trans-Heptaprenyl diphosphate → PPi + H+ + Farnesylfarnesylgeraniol  (cytosol)
   Genes: FNEB7-bin-4_CDS_4112

250. E octaprenyl diphosphate isopentenyl diphosphate octaprenyltranstransferase, EC 2.5.1.-, 2.5.1.84, 2.5.1.85
   Isopentenyldiphosphate + Farnesylfarnesylgeraniol → PPi + H+ + Solanesyl diphosphate  (cytosol)
   Genes: FNEB7-bin-4_CDS_4112

251. 14-methyl-trans-hexa-dec-2-enoyl-ACP:NADP+ oxidoreductase (A-specific), EC 1.3.1.0
   NADPH + H+ + 14-methyl-trans-hexa-dec-2-enoyl-ACP → NADP + 14-methyl-hexa-decanoyl-ACP  (cytosol)
   Genes: FNEB7-bin-4_CDS_4396

252. [Protein]-L-serine epimerase, EC 5.1.1.16
   Protein serine ⇌ [Protein]-D-serine  (cytosol)
   Genes: FNEB7-bin-4_CDS_5163

253. FACOAL170(ISO), EC 6.2.1.3
   ATP + CoA + fa11 → PPi + AMP + fa11coa  (cytosol)
   Genes: FNEB7-bin-4_CDS_4829 or FNEB7-bin-4_CDS_2998 or FNEB7-bin-4_CDS_3759 or FNEB7-bin-4_CDS_4815

254. cyclic 2,3-diphosphoglycerate synthase, EC 4.6.1.-
   ATP + DPG ⇌ ADP + Phosphate + H+ + cDPG  (cytosol)
   Genes: FNEB7-bin-4_CDS_680

255. 4-Aminobenzoate carboxy-lyase, EC 4.1.1.24
   H+ + ABEE ⇌ CO2 + Aniline  (cytosol)
   Genes: FNEB7-bin-4_CDS_4379

256. 2-Aminobenzoate carboxy-lyase, EC 4.1.1.24
   H+ + Anthranilate ⇌ CO2 + Aniline  (cytosol)
   Genes: FNEB7-bin-4_CDS_4379

257. 9-methyl-trans-dec-2-enoyl-ACP:NADP+ oxidoreductase (A-specific), EC 1.3.1.0
   NADPH + H+ + 9-methyl-trans-dec-2-enoyl-ACP → NADP + 9-methyl-decanoyl-ACP  (cytosol)
   Genes: FNEB7-bin-4_CDS_4396

258. 9-methyl-decanoyl-ACP:malonyl-[acyl-carrier-protein] C-acyltransferase (decarboxylating), EC 2.3.1.0
   H+ + Malonyl-acyl-carrierprotein- + 9-methyl-decanoyl-ACP → CO2 + ACP + 11-methyl-3-oxo-dodecanoyl-ACP  (cytosol)
   Genes: (FNEB7-bin-4_CDS_4599 or FNEB7-bin-4_CDS_3618) and FNEB7-bin-4_CDS_4601

259. 11-methyl-3-oxo-dodecanoyl-ACP:NADP+ oxidoreductase, EC 1.1.1.0
   NADPH + H+ + 11-methyl-3-oxo-dodecanoyl-ACP ⇌ NADP + 11-methyl-3-hydroxy-dodecanoyl-ACP  (cytosol)
   Genes: FNEB7-bin-4_CDS_3998 or FNEB7-bin-4_CDS_2696 or FNEB7-bin-4_CDS_3837 or FNEB7-bin-4_CDS_3324 or FNEB7-bin-4_CDS_4867 or FNEB7-bin-4_CDS_4149 or FNEB7-bin-4_CDS_4903 or FNEB7-bin-4_CDS_2789 or FNEB7-bin-4_CDS_2794 or FNEB7-bin-4_CDS_2740 or FNEB7-bin-4_CDS_4101 or FNEB7-bin-4_CDS_2969 or FNEB7-bin-4_CDS_4376 or FNEB7-bin-4_CDS_2693

260. Acetyl-CoA:chloramphenicol O3-acetyltransferase, EC 2.3.1.28
   Acetyl-CoA + Chloramphenicol ⇌ CoA + Chloramphenicol 3-acetate  (cytosol)
   Genes: FNEB7-bin-4_CDS_4914 or FNEB7-bin-4_CDS_5212

261. S-Methyl-3-phospho-1-thio-D-glycerate phosphohydrolase, EC 3.1.3.14
   H2O + S-Methyl-3-phospho-1-thio-D-glycerate ⇌ Phosphate + H+ + S-Methyl-1-thio-D-glycerate  (cytosol)
   Genes: FNEB7-bin-4_CDS_2852

262. Lysolecithin 2,3-acylmutase, EC 5.4.1.1
   3-Lysolecithin ⇌ 2-Lysolecithin  (cytosol)
   Genes: FNEB7-bin-4_CDS_3200

263. stearoyl-lipoteichoic acid synthesis (n=24), linked, N-acetylglucosamine substituted, EC 2.7.8.-
   24 UDP-N-acetylglucosamine + Stearoyllipoteichoic acid (n=24), linked, unsubstituted ⇌ 24 UDP + Stearoyllipoteichoic acid (n=24), linked, N-acetyl-D-glucosamine  (cytosol)
   Genes: FNEB7-bin-4_CDS_4710

264. FACOAL150(ISO), EC 6.2.1.3
   ATP + CoA + fa3 → PPi + AMP + fa3coa  (cytosol)
   Genes: FNEB7-bin-4_CDS_4815 or FNEB7-bin-4_CDS_3759 or FNEB7-bin-4_CDS_2998 or FNEB7-bin-4_CDS_4829

265. 3-Hydroxy-2-methylpropanoate:NAD+ oxidoreductase, EC 1.1.1.31
   NAD + 3-Hydroxyisobutyrate ⇌ NADH + H+ + 3-Oxo-2-methylpropanoate  (cytosol)
   Genes: (FNEB7-bin-4_CDS_3877 or FNEB7-bin-4_CDS_3874) or FNEB7-bin-4_CDS_4483 or (FNEB7-bin-4_CDS_3877 or FNEB7-bin-4_CDS_3874)

266. 2-Methyl-3-oxopropanoate:NAD+ oxidoreductase (CoA-propanoylating), EC 1.2.1.27
   NAD + CoA + 3-Oxo-2-methylpropanoate ⇌ NADH + CO2 + Propionyl-CoA  (cytosol)
   Genes: FNEB7-bin-4_CDS_3909

267. Dihydrolipoamide:NAD+ oxidoreductase, EC 1.8.1.4
   NAD + Dihydrolipoamide ⇌ NADH + H+ + Lipoamide  (cytosol)
   Genes: FNEB7-bin-4_CDS_4506 or FNEB7-bin-4_CDS_4315

268. isohexadecanoyl-lipoteichoic acid synthesis (n=24), linked, N-acetylglucosamine substituted, EC 2.7.8.-
   24 UDP-N-acetylglucosamine + Isohexadecanoyllipoteichoic acid (n=24), linked, unsubstituted ⇌ 24 UDP + Isohexadecanoyllipoteichoic acid (n=24), linked, N-acetyl-D-glucosamine  (cytosol)
   Genes: FNEB7-bin-4_CDS_4710

269. Lysophospholipase L2 (2-acylglycerophosphotidate, n-C14:1), EC 3.1.1.5
   H2O + 2-tetradec-7-enoyl-sn-glycerol 3-phosphate → 2 H+ + Glycerol-3-phosphate + tetradecenoate  (cytosol)
   Genes: FNEB7-bin-4_CDS_2756

270. Undecaprenyl-diphospho-N-acetylmuramoyl-(N-acetylglucosamine)-, EC 6.3.1.2
   ATP + NH3 + Undecaprenyl-diphospho-N-acetylmuramoyl--N-acetylglucosamine-L-ala-D-glu-meso-2-6-diaminopimeloyl-D-ala-D-ala → ADP + Phosphate + H+ + Undecaprenyl-diphospho-N-acetylmuramoyl-(N-acetylglucosamine)-L-alanyl-D-glutaminyl-meso-2,6-diaminopimeloyl-D-alanyl-D-alanine  (cytosol)
   Genes: FNEB7-bin-4_CDS_4513 or FNEB7-bin-4_CDS_4511 or FNEB7-bin-4_CDS_2694

271. 11-methyl-trans-dodec-2-enoyl-ACP:NADP+ oxidoreductase (A-specific), EC 1.3.1.0
   NADPH + H+ + 11-methyl-trans-dodec-2-enoyl-ACP → NADP + 11-methyl-dodecanoyl-ACP  (cytosol)
   Genes: FNEB7-bin-4_CDS_4396

272. 11-methyl-dodecanoyl-ACP:malonyl-[acyl-carrier-protein] C-acyltransferase (decarboxylating), EC 2.3.1.0
   H+ + Malonyl-acyl-carrierprotein- + 11-methyl-dodecanoyl-ACP → CO2 + ACP + 13-methyl-3-oxo-tetra-decanoyl-ACP  (cytosol)
   Genes: FNEB7-bin-4_CDS_4601 and (FNEB7-bin-4_CDS_3618 or FNEB7-bin-4_CDS_4599)

273. 13-methyl-3-oxo-tetra-decanoyl-ACP:NADP+ oxidoreductase, EC 1.1.1.0
   NADPH + H+ + 13-methyl-3-oxo-tetra-decanoyl-ACP ⇌ NADP + 13-methyl-3-hydroxy-tetra-decanoyl-ACP  (cytosol)
   Genes: FNEB7-bin-4_CDS_3837 or FNEB7-bin-4_CDS_3324 or FNEB7-bin-4_CDS_4867 or FNEB7-bin-4_CDS_4903 or FNEB7-bin-4_CDS_4149 or FNEB7-bin-4_CDS_3998 or FNEB7-bin-4_CDS_2696 or FNEB7-bin-4_CDS_4376 or FNEB7-bin-4_CDS_2693 or FNEB7-bin-4_CDS_2789 or FNEB7-bin-4_CDS_2740 or FNEB7-bin-4_CDS_2794 or FNEB7-bin-4_CDS_4101 or FNEB7-bin-4_CDS_2969

274. 7-methyl-trans-oct-2-enoyl-ACP:NADP+ oxidoreductase (A-specific), EC 1.3.1.0
   NADPH + H+ + 7-methyl-trans-oct-2-enoyl-ACP → NADP + 7-methyl-octanoyl-ACP  (cytosol)
   Genes: FNEB7-bin-4_CDS_4396

275. 7-methyl-octanoyl-ACP:malonyl-[acyl-carrier-protein] C-acyltransferase (decarboxylating), EC 2.3.1.0
   H+ + Malonyl-acyl-carrierprotein- + 7-methyl-octanoyl-ACP → CO2 + ACP + 9-methyl-3-oxo-decanoyl-ACP  (cytosol)
   Genes: (FNEB7-bin-4_CDS_4599 or FNEB7-bin-4_CDS_3618) and FNEB7-bin-4_CDS_4601

276. 9-methyl-3-oxo-decanoyl-ACP:NADP+ oxidoreductase, EC 1.1.1.0
   NADPH + H+ + 9-methyl-3-oxo-decanoyl-ACP ⇌ NADP + 9-methyl-3-hydroxy-decanoyl-ACP  (cytosol)
   Genes: FNEB7-bin-4_CDS_4149 or FNEB7-bin-4_CDS_4903 or FNEB7-bin-4_CDS_4867 or FNEB7-bin-4_CDS_3324 or FNEB7-bin-4_CDS_3837 or FNEB7-bin-4_CDS_2696 or FNEB7-bin-4_CDS_3998 or FNEB7-bin-4_CDS_2693 or FNEB7-bin-4_CDS_4376 or FNEB7-bin-4_CDS_2969 or FNEB7-bin-4_CDS_4101 or FNEB7-bin-4_CDS_2740 or FNEB7-bin-4_CDS_2794 or FNEB7-bin-4_CDS_2789

277. rxn03931, EC 3.7.1.-
   H2O + DKDI → H+ + DKH  (cytosol)
   Genes: FNEB7-bin-4_CDS_3915

278. ATP:5-dehydro-2-deoxy-D-gluconate 6-phosphotransferase
   ATP + DKH ⇌ ADP + H+ + DKHP  (cytosol)
   Genes: FNEB7-bin-4_CDS_3914 and FNEB7-bin-4_CDS_3912

279. Peptidoglycan subunit synthesis
   Undecaprenyl-diphospho-N-acetylmuramoyl--N-acetylglucosamine-L-ala-D-glu-meso-2-6-diaminopimeloyl-D-ala-D-ala + Peptidoglycan polymer (n-1 subunits) ⇌ Bactoprenyl diphosphate + Peptidoglycan polymer (n subunits)  (cytosol)
   Genes: FNEB7-bin-4_CDS_4258

280. 13-methyl-trans-tetra-dec-2-enoyl-ACP:NADP+ oxidoreductase (A-specific), EC 1.3.1.0
   NADPH + H+ + 13-methyl-trans-tetra-dec-2-enoyl-ACP → NADP + 13-methyl-tetra-decanoyl-ACP  (cytosol)
   Genes: FNEB7-bin-4_CDS_4396

281. 13-methyl-tetra-decanoyl-ACP:malonyl-[acyl-carrier-protein] C-acyltransferase (decarboxylating), EC 2.3.1.0
   H+ + Malonyl-acyl-carrierprotein- + 13-methyl-tetra-decanoyl-ACP → CO2 + ACP + 15-methyl-3-oxo-hexa-decanoyl-ACP  (cytosol)
   Genes: FNEB7-bin-4_CDS_4601 and (FNEB7-bin-4_CDS_4599 or FNEB7-bin-4_CDS_3618)

282. 15-methyl-3-oxo-hexa-decanoyl-ACP:NADP+ oxidoreductase, EC 1.1.1.0
   NADPH + H+ + 15-methyl-3-oxo-hexa-decanoyl-ACP ⇌ NADP + 15-methyl-3-hydroxy-hexa-decanoyl-ACP  (cytosol)
   Genes: FNEB7-bin-4_CDS_3837 or FNEB7-bin-4_CDS_3324 or FNEB7-bin-4_CDS_4867 or FNEB7-bin-4_CDS_4149 or FNEB7-bin-4_CDS_4903 or FNEB7-bin-4_CDS_3998 or FNEB7-bin-4_CDS_2696 or FNEB7-bin-4_CDS_4376 or FNEB7-bin-4_CDS_2693 or FNEB7-bin-4_CDS_2789 or FNEB7-bin-4_CDS_2794 or FNEB7-bin-4_CDS_2740 or FNEB7-bin-4_CDS_4101 or FNEB7-bin-4_CDS_2969

283. adenylate kinase (Inorganic triphosphate)
   AMP + Triphosphate ⇌ ADP + PPi  (cytosol)
   Genes: FNEB7-bin-4_CDS_3189

284. S Adenosyl L methionine unsaturated phospholipid methyltransferase methenylating, EC 2.1.1.16
   S-Adenosyl-L-methionine + Phospholipid olefinic fatty acid ⇌ S-Adenosyl-homocysteine + H+ + Phospholipid methylene fatty acid  (cytosol)
   Genes: FNEB7-bin-4_CDS_3150 or FNEB7-bin-4_CDS_1490 or FNEB7-bin-4_CDS_4910

285. Nomega Nomega dimethyl L arginine dimethylamidohydrolase, EC 3.5.3.18
   H2O + NG,NG-Dimethyl-L-arginine → Citrulline + (CH3)2NH  (cytosol)
   Genes: FNEB7-bin-4_CDS_2809 or FNEB7-bin-4_CDS_3239

286. Acetamide amidohydrolase, EC 3.5.1.4
   H2O + Acetamide → NH3 + Acetate  (cytosol)
   Genes: FNEB7-bin-4_CDS_4981

287. O3-Acetyl-L-serine acetate-lyase (adding 3,4-dihydroxypyridin-1-yl), EC 2.5.1.52
   O-Acetyl-L-serine + 3,4-Dihydroxypyridine ⇌ Acetate + 2 H+ + 3-(3,4-Dihydroxypyridin-1-yl)-L-alanine  (cytosol)
   Genes: FNEB7-bin-4_CDS_4324

288. myristoyl-lipoteichoic acid synthesis (n=24), linked, N-acetylglucosamine substituted, EC 2.7.8.-
   24 UDP-N-acetylglucosamine + Myristoyllipoteichoic acid (n=24), linked, unsubstituted ⇌ 24 UDP + Myristoyllipoteichoic acid (n=24), linked, N-acetyl-D-glucosamine  (cytosol)
   Genes: FNEB7-bin-4_CDS_4710

289. Ferredoxin:NADP+ oxidoreductase, EC 1.18.1.2
   NADP + H+ + Reducedferredoxin ⇌ NADPH + Oxidizedferredoxin  (cytosol)
   Genes: FNEB7-bin-4_CDS_3930 or FNEB7-bin-4_CDS_4111

290. 2-Methylpropanoyl-CoA:oxygen 2,3-oxidoreductase, EC 1.3.99.2
   O2 + 2 Isobutyryl-CoA → 2 H2O + 2 Methacrylyl-CoA  (cytosol)
   Genes: FNEB7-bin-4_CDS_4881

291. isotetradecanoyl-lipoteichoic acid synthesis (n=24), linked, N-acetylglucosamine substituted, EC 2.7.8.-
   24 UDP-N-acetylglucosamine + Isotetradecanoyllipoteichoic acid (n=24), linked, unsubstituted ⇌ 24 UDP + Isotetradecanoyllipoteichoic acid (n=24), linked, N-acetyl-D-glucosamine  (cytosol)
   Genes: FNEB7-bin-4_CDS_4710

292. palmitoyl-1-acylglycerol-3-phosphate O-acyltransferase, EC 2.3.1.51
   Palmitoyl-CoA + 1-hexadecanoyl-sn-glycerol 3-phosphate → CoA + 1,2-dihexadecanoyl-sn-glycerol 3-phosphate  (cytosol)
   Genes: FNEB7-bin-4_CDS_3761 or FNEB7-bin-4_CDS_4954 or FNEB7-bin-4_CDS_3750

293. 4-(phosphonooxy)threonine:NAD oxidoreductase, EC 1.1.1.262
   NAD + 4-(Phosphonooxy)-threonine ⇌ NADH + CO2 + 3-Amino-2-oxopropyl phosphate  (cytosol)
   Genes: FNEB7-bin-4_CDS_3669

294. Malonyl-CoA:anthranilate N-malonyltransferase, EC 2.3.1.113
   Malonyl-CoA + Anthranilate ⇌ CoA + N-Malonylanthranilate  (cytosol)
   Genes: FNEB7-bin-4_CDS_3972

295. L-Serine hydro-lyase (adding homocysteine), EC 4.2.1.22
   L-Serine + Homocysteine ⇌ H2O + Cystathionine  (cytosol)
   Genes: FNEB7-bin-4_CDS_3447 or FNEB7-bin-4_CDS_3447

296. Cystathionine L-homocysteine-lyase (deaminating), EC 4.4.1.8
   H2O + Cystathionine → NH3 + Pyruvate + Homocysteine  (cytosol)
   Genes: FNEB7-bin-4_CDS_4035

297. O3 acetyl L serine thiosulfate 2 amino 2 carboxyethyltransferase reducing L cysteine forming, EC 2.5.1.47, 2.5.1.49
   H2S2O3 + O-Acetyl-L-serine + trdrd → Acetate + H+ + Sulfite + L-Cysteine + trdox  (cytosol)
   Genes: FNEB7-bin-4_CDS_3051

298. peptide-methionine:thioredoxin-disulfide S-oxidoreductase, EC 1.8.4.12
   H2O + trdox + Peptide-L-methionine ⇌ trdrd + Peptide-L-methionine (R)-S-oxide  (cytosol)
   Genes: FNEB7-bin-4_CDS_3356

299. hydrogen peroxide reductase (thioredoxin), EC 1.11.1.-
   H2O2 + trdrd → 2 H2O + trdox  (cytosol)
   Genes: FNEB7-bin-4_CDS_2905 or FNEB7-bin-4_CDS_3310

300. biotin-carboxyl-carrier-protein:carbon-dioxide ligase (ADP-forming), EC 6.3.4.14
   ATP + H2CO3 + Holo-[carboxylase] ⇌ ADP + Phosphate + H+ + Carboxybiotin-carboxyl-carrier protein  (cytosol)
   Genes: FNEB7-bin-4_CDS_4316 and FNEB7-bin-4_CDS_4316

301. Acetyl-CoA:carbon-dioxide ligase (ADP-forming), EC 6.4.1.2
   Acetyl-CoA + Carboxybiotin-carboxyl-carrier protein → Malonyl-CoA + Holo-[carboxylase]  (cytosol)
   Genes: FNEB7-bin-4_CDS_4321 and FNEB7-bin-4_CDS_4321

302. NADH dehydrogenase (menaquinone-8 & 0 protons), EC 1.6.5.3
   NADH + H+ + Menaquinone 8 → NAD + Menaquinol 8  (cytosol)
   Genes: FNEB7-bin-4_CDS_3502

303. fumarate reductase, EC 1.3.99.1
   Fumarate + Menaquinol 8 ⇌ Succinate + Menaquinone 8  (cytosol)
   Genes: FNEB7-bin-4_CDS_4297 or (FNEB7-bin-4_CDS_4299 and FNEB7-bin-4_CDS_4298) or (FNEB7-bin-4_CDS_4296 and FNEB7-bin-4_CDS_4297)

304. fumarate reductase, EC 1.3.99.1
   Fumarate + 2-Demethylmenaquinol 8 ⇌ Succinate + 2-Demethylmenaquinone 8  (cytosol)
   Genes: FNEB7-bin-4_CDS_4297 or (FNEB7-bin-4_CDS_4299 and FNEB7-bin-4_CDS_4298) or (FNEB7-bin-4_CDS_4296 and FNEB7-bin-4_CDS_4297)

305. quinone_reductase, EC 1.6.5.2, 1.6.5.3
   NADH + H+ + 2-Demethylmenaquinone 8 → NAD + 2-Demethylmenaquinol 8  (cytosol)
   Genes: FNEB7-bin-4_CDS_3502

306. dihydroorotic acid (menaquinone-8), EC 1.3.3.1
   S-Dihydroorotate + Menaquinone 8 → Orotate + Menaquinol 8  (cytosol)
   Genes: FNEB7-bin-4_CDS_3790

307. Malate dehydrogenase (menaquinone 8 as acceptor), EC 1.1.99.16
   L-Malate + Menaquinone 8 → Oxaloacetate + Menaquinol 8  (cytosol)
   Genes: FNEB7-bin-4_CDS_4254

308. L-Lactate dehydrogenase (menaquinone), EC 1.1.2.3
   L-Lactate + Menaquinone 8 → Pyruvate + Menaquinol 8  (cytosol)
   Genes: FNEB7-bin-4_CDS_5166 or FNEB7-bin-4_CDS_4889